Fructose and mannose metabolism - Bacillus sp. 1NLA3E
KEGG pathway baci00051
Organism: Bacillus sp. 1NLA3E (Prokaryotes > Bacteria > Bacilli > Bacillus)
Projected from a reference pathway through KEGG orthologs, so not all of it need apply to this organism.
Class: Metabolism > Carbohydrate metabolism

[Reactions]
  D-Fructose 6-phosphate <=> D-Mannose 6-phosphate. D-Mannose 6-phosphate <=> D-Fructose 6-phosphate (R00772, EC 5.3.1.8). Catalysed by mannose-6-phosphate isomerase: B1NLA3E_20230.
  D-Fructose => D-Fructose 6-phosphate. ATP + D-Fructose <=> ADP + D-Fructose 6-phosphate (R00760, EC 2.7.1.4). Catalysed by fructokinase: B1NLA3E_20235.
  D-Fructose 6-phosphate => D-Fructose 1,6-bisphosphate. ATP + D-Fructose 6-phosphate <=> ADP + D-Fructose 1,6-bisphosphate (R00756, EC 2.7.1.11). Catalysed by 6-phosphofructokinase 1: B1NLA3E_01405, B1NLA3E_07295, B1NLA3E_17180, B1NLA3E_18415, B1NLA3E_21425.
  D-Fructose 1,6-bisphosphate => D-Fructose 6-phosphate. D-Fructose 1,6-bisphosphate + H2O <=> D-Fructose 6-phosphate + Orthophosphate (R00762, EC 3.1.3.11). Catalysed by fructose-1,6-bisphosphatase II: glpX (B1NLA3E_21595).
  D-Fructose 1,6-bisphosphate <=> D-Glyceraldehyde 3-phosphate. D-Fructose 1,6-bisphosphate <=> Glycerone phosphate + D-Glyceraldehyde 3-phosphate (R01068, EC 4.1.2.13). Catalysed by fructose-bisphosphate aldolase, class II: B1NLA3E_21405, B1NLA3E_21610.
  D-Glyceraldehyde 3-phosphate <=> Glycerone phosphate (R01015, EC 5.3.1.1). Catalysed by triosephosphate isomerase (TIM): tpiA (B1NLA3E_19265).
  D-Fructose 1-phosphate <=> Glycerone phosphate + D-Glyceraldehyde (R02568, EC 4.1.2.13). Catalysed by fructose-bisphosphate aldolase, class II: B1NLA3E_21405, B1NLA3E_21610.
  D-Fructose 1-phosphate => D-Fructose 1,6-bisphosphate. ATP + D-Fructose 1-phosphate <=> ADP + D-Fructose 1,6-bisphosphate (R13203, EC 2.7.1.56). Catalysed by 1-phosphofructokinase: B1NLA3E_06835.
  D-Fructose => D-Fructose 1-phosphate. Protein N(pi)-phospho-L-histidine + D-Fructose <=> Protein histidine + D-Fructose 1-phosphate (R03232, EC 2.7.1.202). Catalysed by fructose PTS system EIIBC or EIIC component: B1NLA3E_06840.
  D-Mannose => D-Mannose 6-phosphate. Protein N(pi)-phospho-L-histidine + D-Mannose <=> Protein histidine + D-Mannose 6-phosphate (R02630, EC 2.7.1.191). Catalysed by mannose PTS system EIIBCA component: B1NLA3E_08390.
  D-Sorbitol <=> D-Fructose. D-Sorbitol + NAD+ <=> D-Fructose + NADH + H+ (R00875, EC 1.1.1.14). Catalysed by L-iditol 2-dehydrogenase: B1NLA3E_07285, B1NLA3E_18440, B1NLA3E_18445.
  D-Sorbitol => Sorbitol 6-phosphate. Protein N(pi)-phospho-L-histidine + D-Sorbitol <=> Protein histidine + Sorbitol 6-phosphate (R05820, EC 2.7.1.198). Catalysed by glucitol/sorbitol PTS system EIIA component: B1NLA3E_03025.
  D-Allose 6-phosphate <=> D-Allulose 6-phosphate (R09030, EC 5.3.1.6). Catalysed by ribose 5-phosphate isomerase B: B1NLA3E_21510.
  D-Mannitol 1-phosphate <=> D-Fructose 6-phosphate. D-Mannitol 1-phosphate + NAD+ <=> D-Fructose 6-phosphate + NADH + H+ (R00758, EC 1.1.1.17). Catalysed by mannitol-1-phosphate 5-dehydrogenase: B1NLA3E_00840.
  Mannitol => D-Mannitol 1-phosphate. Protein N(pi)-phospho-L-histidine + Mannitol <=> Protein histidine + D-Mannitol 1-phosphate (R02704, EC 2.7.1.197). Catalysed by mannitol PTS system EIIA component: B1NLA3E_00835; mannitol PTS system EIICBA or EIICB component: B1NLA3E_00825.

[Other genes on the map]
  B1NLA3E_18435: ribose 5-phosphate isomerase
